Ubiquinone synthesis in an organism or community that the file does not name
Subsystem of Recon 2.2 (macsbio/efmviz), a genome-scale metabolic model of an organism or community that the file does not name. It holds 14 reactions and 4 genes.

- 3-(4-hydroxyphenyl)pyruvate → 3-(4-hydroxyphenyl)lactate in the mitochondrion. 3-(4-hydroxyphenyl-)lactate formation (EC 1.1.1.222, 1.1.1.237), no gene assigned. NOTES: IT reaction involved in formation of 4-hydroxybenzoate from tyrosine.
- 3-(4-hydroxyphenyl)lactate → trans-4-coumarate in the mitochondrion. 4-hydroxycinnamate formation (EC 4.2.1.-), no gene assigned. NOTES: IT reaction involved in formation of 4-hydroxybenzoate from tyrosine.
- trans-4-coumarate → 4-coumaroyl-CoA(4-) in the mitochondrion. p-coumaroyl-CoA formation (EC 6.2.1.12), no gene assigned. NOTES: IT reaction involved in formation of 4-hydroxybenzoate from tyrosine. (EC 6.2.1.12) .
- 4-coumaroyl-CoA(4-) → 4-hydroxybenoyl-CoA + acetyl-CoA(4-) in the mitochondrion. 4-hydroxybenzoyl-CoA formation, no gene assigned. NOTES: IT reaction involved in formation of 4-hydroxybenzoate from tyrosine.
- 4-hydroxybenoyl-CoA → 4-hydroxybenzoate in the mitochondrion. 4-hydroxybenzoate formation (EC 3.1.2.23), no gene assigned. NOTES: IT reaction involved in formation of 4-hydroxybenzoate from tyrosine.
- 4-hydroxybenzoate + all trans Decaprenyl diphosphate → 4-hydroxy-3-all-trans-decaprenylbenzoic acid in the mitochondrion. Hydroxybenzoate Decaprenyltransferase (EC 2.5.1.39), encoded by HGNC:25223. NOTES: Used to make Ubiquinone-10 EC 2.5.1.- IT
- 4-hydroxy-3-all-trans-decaprenylbenzoic acid → 3-decaprenyl-4,5-dihydroxybenzoic acid in the mitochondrion. Hydroxylation of 3-Decaprenyl-4-hydroxybenzoate (NADH), no gene assigned. NOTES: Used to make Ubiquinone-10 enzyme has not been identified yet. IT
- 3-decaprenyl-4,5-dihydroxybenzoic acid + S-adenosyl-L-methionine → 3-decaprenyl-4-hydroxy-5-methoxybenzoic acid + S-adenosyl-L-homocysteine in the mitochondrion. dihydroxydecaprenylbenzoate methyltransferase (EC 2.1.1.114), encoded by HGNC:18175. NOTES: Used to make Ubiquinone-10 EC  2.1.1.114 IT
- 3-decaprenyl-4-hydroxy-5-methoxybenzoic acid → 2-decaprenyl-6-methoxyphenol in the mitochondrion. 3-Decaprenyl-4-hydroxy-5-methoxybenzoate  decarboxylation (EC 4.1.1), no gene assigned. NOTES: enzyme has not been identified yet IT
- 2-decaprenyl-6-methoxyphenol → 2-decaprenyl-6-methoxy-1,4-benzoquinone in the mitochondrion. Ubiquinone biosynthesis monooxgenase COQ6, encoded by HGNC:20233. NOTES: _1.13.12.- IT
- 2-decaprenyl-6-methoxy-1,4-benzoquinone + S-adenosyl-L-methionine → 2-decaprenyl-6-methoxy-3-methyl-1,4-benzoquinone + S-adenosyl-L-homocysteine in the mitochondrion. Ubiquinone biosynthesis methyltransferase COQ5, no gene assigned. NOTES: _2.1.1.- IT
- 2-decaprenyl-6-methoxy-3-methyl-1,4-benzoquinone → 2-decaprenyl-5-hydroxy-6-methoxy-3-methyl-1,4-benzoquinone in the mitochondrion. Ubiquinone biosynthesis COQ7, encoded by HGNC:2244. NOTES: _1.14.13.- IT
- 2-decaprenyl-5-hydroxy-6-methoxy-3-methyl-1,4-benzoquinone + S-adenosyl-L-methionine → S-adenosyl-L-homocysteine + coenzyme Q10 in the mitochondrion. methyltransferase COQ3, encoded by HGNC:18175. NOTES: _2.1.1.114 IT
- 4-hydroxy-3-all-trans-decaprenylbenzoic acid → 3-decaprenyl-4,5-dihydroxybenzoic acid in the mitochondrion. Hydroxylation of 3-Decaprenyl-4-hydroxybenzoate (NADPH), no gene assigned. NOTES: Used to make Ubiquinone-10 enzyme has not been identified yet. IT

Genes: HGNC:18175, HGNC:20233, HGNC:2244, HGNC:25223